One subsystem of 262_or_mb1_mdr_rdr_dp_mb2_lib_bz_fix (JorgeAEP/JorgeEspejel_MasterThesis), a genome-scale metabolic model of an organism or community that the file does not name: 7 reactions and 5 genes.
The model file names no subsystems; reactions are grouped by the subsystem or pathway that their identifiers have in BiGG, VMH, KEGG or MetaCyc, so a group may be only a fragment of its pathway.

- ATP + D-Galactose → ADP + H+ + D-Galactose 6-phosphate in the cytosol. A6PAG, no gene assigned.
- CTP + D-Fructose 6-phosphate → CDP + D-Fructose 1,6-bisphosphate + H+ in the cytosol. CD6P, encoded by HEJEAJ_02732.
- D-Fructose 1-phosphate ⇌ Dihydroxyacetone phosphate + D-Glyceraldehyde in the cytosol. D Fructose 1 phosphate D glyceraldehyde 3 phosphate lyase (EC 4.1.2.13), encoded by HEJEAJ_02643.
- D-Fructose 6-phosphate + ITP → D-Fructose 1,6-bisphosphate + H+ + IDP in the cytosol. ID6P, encoded by HEJEAJ_02732.
- GTP + H+ + D-Mannose 1-phosphate → GDP-D-mannose + Diphosphate in the cytosol. Mannose 1 phosphate guanylyltransferase (EC 2.7.7.13), encoded by HEJEAJ_00563 or HEJEAJ_00565.
- Nicotinamide adenine dinucleotide + D-Sorbitol → D-Fructose + H+ + Nicotinamide adenine dinucleotide - reduced in the cytosol. D sorbitol dehydrogenase  D fructose producing (EC 1.1.1.14, 1.1.1.15), encoded by HEJEAJ_02335.
- D-Fructose 6-phosphate + UTP → D-Fructose 1,6-bisphosphate + H+ + UDP in the cytosol. UTP:D-fructose-6-phosphate 1-phosphotransferase EC:2.7.1.11, encoded by HEJEAJ_02732.

Subsystem: Fructose and mannose metabolism